AGORA2 Staphylococcus aureus M1556: Tryptophan metabolism
Organism: Staphylococcus aureus M1556
9 reactions and 14 genes.

1. Acetyl Coenzyme A C-Acetyltransferase, EC 2.3.1.9
   2 Acetyl-CoA <-> Acetoacetyl-CoA + CoA  (cytosol)
   Genes: (UEM_RS05550 or UEM_RS06585 or UEM_RS04960) or (UEM_RS06585 or UEM_RS05550)

2. anthranilate synthase, EC 4.1.3.27
   chorismate + L-glutamine -> anthranilate + L-glutamate + H+ + Pyruvate  (cytosol)
   Genes: 1158503.3.1235_1.peg or 1158503.3.1236_2.peg

3. anthranilate phosphoribosyltransferase, EC 2.4.2.18
   anthranilate + 5-Phospho-alpha-D-ribose 1-diphosphate -> Diphosphate + N-(5-Phospho-D-ribosyl)anthranilate  (cytosol)
   Genes: 1158503.3.1237_5.peg

4. phosphoribosylanthranilate isomerase, EC 5.3.1.24
   N-(5-Phospho-D-ribosyl)anthranilate <-> 1-(2-Carboxyphenylamino)-1-deoxy-D-ribulose 5-phosphate  (cytosol)
   Genes: 1158503.3.1239_6.peg

5. indole-3-glycerol-phosphate synthase, EC 4.1.1.48
   1-(2-Carboxyphenylamino)-1-deoxy-D-ribulose 5-phosphate + H+ -> C-(3-Indolyl)-glycerol 3-phosphate + CO2 + H2O  (cytosol)
   Genes: 1158503.3.1238_9.peg

6. tryptophan synthase (indoleglycerol phosphate), EC 4.2.1.20
   C-(3-Indolyl)-glycerol 3-phosphate + L-serine -> Glyceraldehyde 3-phosphate + H2O + L-tryptophan  (cytosol)
   Genes: 1158503.3.1240_11.peg or 1158503.3.1241_10.peg

7. (1S,2R)-1-C-(indol-3-yl)glycerol 3-phosphate, EC 4.2.1.20
   C-(3-Indolyl)-glycerol 3-phosphate <-> Glyceraldehyde 3-phosphate + Indole  (cytosol)
   Genes: UEM_RS10300 and UEM_RS10295

8. tryptophan synthase (indole), EC 4.2.1.122, 4.2.1.20
   Indole + L-serine -> H2O + L-tryptophan  (cytosol)
   Genes: UEM_RS10295 and UEM_RS10300

9. anthranilate synthase 2, EC 4.1.3.27
   chorismate + Ammonium -> anthranilate + H2O + H+ + Pyruvate  (cytosol)
   Genes: UEM_RS10275 and UEM_RS10270